# Pyrimidine metabolism - Serratia sp. JSRIV001
KEGG pathway serv00240
Organism: Serratia sp. JSRIV001 (Prokaryotes > Bacteria > Enterobacteria > Serratia)
Genes are placed on KEGG's reference pathway by orthology. The organism may not use every step.
Only part of this genome's gene assignments is listed here.
Class: Metabolism > Nucleotide metabolism

Pyrimidine ribonucleotide biosynthesis, UMP => UDP/UTP,CDP/CTP (module M00052, complete in this genome):
Step 1: UMP <=> UDP. ATP + UMP <=> ADP + UDP (R00158, EC 2.7.4.22). Catalysed by uridylate kinase: pyrH (KGP17_21090).
Step 2: UDP <=> UTP. ATP + UDP <=> ADP + UTP (R00156, EC 2.7.4.6). Catalysed by nucleoside-diphosphate kinase: ndk (KGP17_19965).
Step 3: UTP => CTP. ATP + UTP + Ammonia <=> ADP + Orthophosphate + CTP (R00571, EC 6.3.4.2). Catalysed by CTP synthase: pyrG (KGP17_04195). Alternatively: ATP + UTP + L-Glutamine + H2O <=> ADP + Orthophosphate + CTP + L-Glutamate (R00573, EC 6.3.4.2). Catalysed by CTP synthase: pyrG.
Step 4: CTP <=> CDP. ATP + CDP <=> ADP + CTP (R00570, EC 2.7.4.6). Catalysed by nucleoside-diphosphate kinase: ndk.

Pyrimidine deoxyribonucleotide biosynthesis, UDP => dTTP (module M00938, complete in this genome):
Step 1: UDP => dUDP. dUDP + Thioredoxin disulfide + H2O <=> Thioredoxin + UDP (R02018, EC 1.17.4.1). Catalysed by ribonucleoside-diphosphate reductase alpha chain: nrdA (KGP17_18050), nrdE (KGP17_20715).
Step 2: dUDP <=> dUTP. ATP + dUDP <=> ADP + dUTP (R02331, EC 2.7.4.6). Catalysed by nucleoside-diphosphate kinase: ndk.
Step 3: dUTP => dUMP. dUTP + H2O <=> dUMP + Diphosphate (R02100, EC 3.6.1.23). Catalysed by dUTP diphosphatase: dut (KGP17_26620).
Step 4: dUMP => dTMP. Reaction R02101 or R06613.
Step 5: dTMP => dTDP. Reaction R02094.
Step 6: dTDP <=> dTTP. ATP + dTDP <=> ADP + dTTP (R02093, EC 2.7.4.6). Catalysed by nucleoside-diphosphate kinase: ndk.

Deoxyribonucleotide biosynthesis, ADP/GDP/CDP/UDP => dATP/dGTP/dCTP/dUTP (module M00053, partly present):
Step 1: ADP => dADP. dADP + Thioredoxin disulfide + H2O <=> Thioredoxin + ADP (R02017, EC 1.17.4.1). Catalysed by ribonucleoside-diphosphate reductase alpha chain: nrdA, nrdE.
Step 2: dADP => dATP. ATP + dADP <=> ADP + dATP (R01137, EC 2.7.4.6). Catalysed by nucleoside-diphosphate kinase: ndk.
Step 3: New starting compound: GDP => dGDP. dGDP + Thioredoxin disulfide + H2O <=> GDP + Thioredoxin (R02019, EC 1.17.4.1). Catalysed by ribonucleoside-diphosphate reductase alpha chain: nrdA, nrdE.
Step 4: dGDP => dGTP. ATP + dGDP <=> ADP + dGTP (R01857, EC 2.7.4.6). Catalysed by nucleoside-diphosphate kinase: ndk.
Step 5: New starting compound: CDP => dCDP. dCDP + Thioredoxin disulfide + H2O <=> Thioredoxin + CDP (R02024, EC 1.17.4.1). Catalysed by ribonucleoside-diphosphate reductase alpha chain: nrdA, nrdE.
Step 6: dCDP <=> dCTP. ATP + dCDP <=> ADP + dCTP (R02326, EC 2.7.4.6). Catalysed by nucleoside-diphosphate kinase: ndk.
Step 7: New starting compound: UDP => dUDP. Reaction R02018 (nrdA, nrdE), as in step 1 of module M00938.
Step 8: dUDP <=> dUTP. Reaction R02331 (ndk), as in step 2 of module M00938.

Further reactions:
* L-Glutamine => Carbamoyl phosphate. 2 ATP + L-Glutamine + HCO3- + H2O <=> 2 ADP + Orthophosphate + L-Glutamate + Carbamoyl phosphate (R00575, EC 6.3.5.5). Catalysed by carbamoyl-phosphate synthase large subunit: carB (KGP17_03625); carbamoyl-phosphate synthase small subunit: carA (KGP17_03620).
* Carbamoyl phosphate => N-Carbamoyl-L-aspartate. Carbamoyl phosphate + L-Aspartate <=> Orthophosphate + N-Carbamoyl-L-aspartate (R01397, EC 2.1.3.2). Catalysed by aspartate carbamoyltransferase catalytic subunit: pyrB (KGP17_02600); aspartate carbamoyltransferase regulatory subunit: pyrI (KGP17_02595).
* Orotate + 5-Phospho-alpha-D-ribose 1-diphosphate <=> Orotidine 5'-phosphate. Orotidine 5'-phosphate + Diphosphate <=> Orotate + 5-Phospho-alpha-D-ribose 1-diphosphate (R01870, EC 2.4.2.10). Catalysed by orotate phosphoribosyltransferase: pyrE (KGP17_26630).
* Orotidine 5'-phosphate => UMP. Orotidine 5'-phosphate <=> UMP + CO2 (R00965, EC 4.1.1.23). Catalysed by orotidine-5'-phosphate decarboxylase: pyrF (KGP17_13855).
* 3-Oxopropanoate => 3-Hydroxypropanoate. 3-Hydroxypropanoate + NADP+ <=> 3-Oxopropanoate + NADPH + H+ (R09289, EC 1.1.1.-). Catalysed by 3-hydroxy acid dehydrogenase / malonic semialdehyde reductase: ydfG (KGP17_12540).
* Uracil => UMP. UMP + Diphosphate <=> Uracil + 5-Phospho-alpha-D-ribose 1-diphosphate (R00966, EC 2.4.2.9). Catalysed by uracil phosphoribosyltransferase: upp (KGP17_19540).
* UMP => Uridine. UMP + H2O <=> Uridine + Orthophosphate (R00963, EC 3.1.3.5). Catalysed by 5'/3'-nucleotidase: surE (KGP17_04390).
* Uridine => UMP. ATP + Uridine <=> ADP + UMP (R00964, EC 2.7.1.48). Catalysed by uridine kinase: udk (KGP17_08885).
* Uridine => UMP. UTP + Uridine <=> UDP + UMP (R00967). Catalysed by uridine kinase: udk.
* Uridine => UMP. GTP + Uridine <=> GDP + UMP (R00968, EC 2.7.1.48). Catalysed by uridine kinase: udk.
* Uridine => UMP. ITP + Uridine <=> IDP + UMP (R00970). Catalysed by uridine kinase: udk.
* Uridine => Uracil. Uridine + H2O <=> Uracil + D-Ribose (R01080, EC 3.2.2.3, 3.2.2.8). Catalysed by pyrimidine-specific ribonucleoside hydrolase: rihA (KGP17_07190).
* Uridine <=> Uracil. Uridine + Orthophosphate <=> Uracil + alpha-D-Ribose 1-phosphate (R01876, EC 2.4.2.2, 2.4.2.3). Catalysed by pyrimidine-nucleoside phosphorylase: KGP17_22330; uridine phosphorylase: udp (KGP17_01245).
* Uridine => UMP. dGTP + Uridine <=> dGDP + UMP (R01880). Catalysed by uridine kinase: udk.
* Uridine => UMP. dTTP + Uridine <=> dTDP + UMP (R02097). Catalysed by uridine kinase: udk.
* Uridine => UMP. dCTP + Uridine <=> dCDP + UMP (R02327). Catalysed by uridine kinase: udk.
* Uridine => UMP. dUTP + Uridine <=> dUDP + UMP (R02332). Catalysed by uridine kinase: udk.
* dUMP => Deoxyuridine. dUMP + H2O <=> Deoxyuridine + Orthophosphate (R02102, EC 3.1.3.5, 3.1.3.89). Catalysed by 5'/3'-nucleotidase: surE; 5'-deoxynucleotidase: yfbR (KGP17_18265).
* Deoxyuridine <=> Uracil. Deoxyuridine + Orthophosphate <=> Uracil + 2-Deoxy-D-ribose 1-phosphate (R02484, EC 2.4.2.2, 2.4.2.3, 2.4.2.4). Catalysed by pyrimidine-nucleoside phosphorylase: KGP17_22330; uridine phosphorylase: udp; thymidine phosphorylase: deoA (KGP17_03390).
* dTMP => Thymidine. dTMP + H2O <=> Thymidine + Orthophosphate (R01569, EC 3.1.3.5, 3.1.3.89). Catalysed by 5'/3'-nucleotidase: surE; 5'-deoxynucleotidase: yfbR.
* Thymidine <=> Thymine + 2-Deoxy-D-ribose 1-phosphate. Thymidine + Orthophosphate <=> Thymine + 2-Deoxy-D-ribose 1-phosphate (R01570, EC 2.4.2.2, 2.4.2.4). Catalysed by pyrimidine-nucleoside phosphorylase: KGP17_22330; thymidine phosphorylase: deoA.
* dTTP => dTMP. dTTP + H2O <=> dTMP + Diphosphate (R11323, EC 3.6.1.9, 3.6.1.-). Catalysed by nucleoside triphosphate diphosphatase: mazG (KGP17_04190); nucleoside triphosphate pyrophosphatase: maf (KGP17_24495).
* UTP => UMP. UTP + H2O <=> UMP + Diphosphate (R00662, EC 3.6.1.9, 3.6.1.-). Catalysed by nucleoside triphosphate diphosphatase: mazG; nucleoside triphosphate pyrophosphatase: maf.
* UTP => dUTP. UTP + Formate <=> dUTP + CO2 + H2O (R11635, EC 1.1.98.6). Catalysed by ribonucleoside-triphosphate reductase (formate): nrdD (KGP17_02535).
* CTP => CMP. CTP + H2O <=> CMP + Diphosphate (R00515, EC 3.6.1.9, 3.6.1.-). Catalysed by nucleoside triphosphate diphosphatase: mazG; nucleoside triphosphate pyrophosphatase: maf.
* Cytosine <=> Cytidine. Cytidine + Orthophosphate <=> Cytosine + alpha-D-Ribose 1-phosphate (R02296, EC 2.4.2.2). Catalysed by pyrimidine-nucleoside phosphorylase: KGP17_22330.
* Cytidine => CMP. ATP + Cytidine <=> ADP + CMP (R00513, EC 2.7.1.48). Catalysed by uridine kinase: udk.
* CMP => Cytidine. CMP + H2O <=> Cytidine + Orthophosphate (R00511, EC 3.1.3.5). Catalysed by 5'/3'-nucleotidase: surE.
* Cytidine => CMP. UTP + Cytidine <=> UDP + CMP (R00516). Catalysed by uridine kinase: udk.
* CMP <=> CDP. ATP + CMP <=> ADP + CDP (R00512, EC 2.7.4.25). Catalysed by CMP/dCMP kinase: cmk (KGP17_09570).
* dCMP => Deoxycytidine. dCMP + H2O <=> Deoxycytidine + Orthophosphate (R01664, EC 3.1.3.5, 3.1.3.89). Catalysed by 5'/3'-nucleotidase: surE; 5'-deoxynucleotidase: yfbR.
* dCMP <=> dCDP. ATP + dCMP <=> ADP + dCDP (R01665, EC 2.7.4.25). Catalysed by CMP/dCMP kinase: cmk.
* 2'-Deoxy-5-hydroxymethylcytidine-5'-diphosphate => 2'-Deoxy-5-hydroxymethylcytidine-5'-triphosphate. 2'-Deoxy-5-hydroxymethylcytidine-5'-diphosphate + ATP <=> 2'-Deoxy-5-hydroxymethylcytidine-5'-triphosphate + ADP (R00139, EC 2.7.4.6). Catalysed by nucleoside-diphosphate kinase: ndk.
* dCTP => dUTP. dCTP + H2O <=> dUTP + Ammonia (R02325, EC 3.5.4.13). Catalysed by dCTP deaminase: dcd (KGP17_08890).
* Cytidine => CMP. GTP + Cytidine <=> GDP + CMP (R00517, EC 2.7.1.48). Catalysed by uridine kinase: udk.
* Cytidine => CMP. dATP + Cytidine <=> dADP + CMP (R01548). Catalysed by uridine kinase: udk.
* Cytidine => CMP. dGTP + Cytidine <=> dGDP + CMP (R02091). Catalysed by uridine kinase: udk.
* Cytidine => Cytosine. Cytidine + H2O <=> Cytosine + D-Ribose (R02137, EC 3.2.2.8). Catalysed by pyrimidine-specific ribonucleoside hydrolase: rihA.
* Cytidine => CMP. dCTP + Cytidine <=> dCDP + CMP (R02371). Catalysed by uridine kinase: udk.
* Cytidine => CMP. dUTP + Cytidine <=> dUDP + CMP (R02372). Catalysed by uridine kinase: udk.
* CTP => dCTP. CTP + Formate <=> dCTP + CO2 + H2O (R11636, EC 1.1.98.6). Catalysed by ribonucleoside-triphosphate reductase (formate): nrdD.
* 2',3'-Cyclic UMP => 3'-UMP. 2',3'-Cyclic UMP + H2O <=> 3'-UMP (R03538, EC 3.1.4.16). Catalysed by 2',3'-cyclic-nucleotide 2'-phosphodiesterase / 3'-nucleotidase: KGP17_25850.
* 3'-UMP => Uridine. 3'-UMP + H2O <=> Uridine + Orthophosphate (R01877, EC 3.1.3.6). Catalysed by 2',3'-cyclic-nucleotide 2'-phosphodiesterase / 3'-nucleotidase: KGP17_25850; 5'/3'-nucleotidase: surE.
* 2',3'-Cyclic CMP => 3'-CMP. 2',3'-Cyclic CMP + H2O <=> 3'-CMP (R03929, EC 3.1.4.16). Catalysed by 2',3'-cyclic-nucleotide 2'-phosphodiesterase / 3'-nucleotidase: KGP17_25850.
* 3'-CMP => Cytidine. 3'-CMP + H2O <=> Cytidine + Orthophosphate (R02370, EC 3.1.3.6). Catalysed by 2',3'-cyclic-nucleotide 2'-phosphodiesterase / 3'-nucleotidase: KGP17_25850; 5'/3'-nucleotidase: surE.

Modules complete in this genome:
* Pyrimidine ribonucleotide biosynthesis, UMP => UDP/UTP,CDP/CTP (M00052)
* Pyrimidine deoxyribonucleotide biosynthesis, UDP => dTTP (M00938)
